metacyc:D-glucarate degradation I in Escherichia coli K-12
Subsystem of Escherichia coli str. K-12 substr. MG1655 (brsynth/rpExtractSink), a genome-scale metabolic model of Escherichia coli K-12. It holds 3 reactions and 4 genes.
The model file names no subsystems; reactions are grouped by the subsystem or pathway that their identifiers have in BiGG, VMH, KEGG or MetaCyc, so a group may be only a fragment of its pathway.

- D-glucarate → H2O + 5-dehydro-4-deoxy-D-glucarate in the cytoplasm. RE4767C03 (EC 4.2.1.40), encoded by GUDD_ECOLI or GUDX_ECOLI.
- 5-dehydro-4-deoxy-D-glucarate → pyruvate + 2-hydroxy-3-oxopropanoate in the cytoplasm. R3BECC731 (EC 4.1.2.20), encoded by GARL_ECOLI.
- D-glycerate + ATP → H(+) + 2-phospho-D-glycerate + ADP in the cytoplasm. RE5F8030E (EC 2.7.1.165, 2.7.1.31), encoded by GLXK1_ECOLI.